Amino sugar and nucleotide sugar metabolism in Methanocaldococcus vulcanius (strain ATCC 700851 / DSM 12094 / M7)
Subsystem of Path2Models BMID000000140852, a genome-scale metabolic model of Methanocaldococcus vulcanius (strain ATCC 700851 / DSM 12094 / M7). It holds 19 reactions and 21 genes.
The model assigns no subsystems; reactions are grouped by the KEGG pathway of their KEGG reaction, so a group may be only a fragment of its pathway. Arrows are two-way because the pipeline did not curate directions.

reaction | equation | compartment | EC | gene rule | PMID
UDP-glucose:NAD+ 6-oxidoreductase | H2O + UDP-D-glucose(2-) + 2 NAD(+) <=> 3 H(+) + 2 NADH(2-) + UDP-alpha-D-glucuronate(3-) | intracellular | 1.1.1.22 | METVU_RS00290 [Metvu_0061] or MetaCyc_GHFP_61_MONOMER | -
UDP-N-acetyl-D-mannosamine:NAD+ 1-oxidoreductase | H2O + 2 NAD(+) + UDP-N-acetyl-alpha-D-mannosamine <=> 3 H(+) + 2 NADH(2-) + UDP-N-acetyl-alpha-D-mannosaminouronate | intracellular | 1.1.1.336 | METVU_RS05930 [Metvu_1209] | -
UDP-glucose 4-epimerase | UDP-D-glucose(2-) <=> UDP-alpha-D-galactose | intracellular | 5.1.3.2 | METVU_RS07930 [Metvu_1602] | -
UDP-N-acetyl-D-glucosamine 2-epimerase | H2O + UDP-N-acetyl-alpha-D-glucosamine(2-) <=> H(+) + UDP + N-acetyl-alpha-D-mannosamine | intracellular | 3.2.1.-, 3.2.1.183, 5.1.3.14 | wecB [Metvu_0880] | -
UDP-N-acetyl-D-glucosamine 2-epimerase | UDP-N-acetyl-alpha-D-glucosamine(2-) <=> UDP-N-acetyl-alpha-D-mannosamine | intracellular | 5.1.3.14 | wecB [Metvu_0880] or MetaCyc_GHFP_891_MONOMER | -
alpha-D-Glucose 6-phosphate ketol-isomerase | beta-D-fructofuranose 6-phosphate(2-) <=> alpha-D-glucose 6-phosphate(2-) | intracellular | 5.3.1.9 | pgi [Metvu_0785] or MetaCyc_GHFP_796_MONOMER | -
ATP:alpha-D-glucose 6-phosphotransferase | H(+) + alpha-D-glucose 6-phosphate(2-) + ADP <=> ATP + alpha-D-glucose | intracellular | 2.7.1.1, 2.7.1.2 | pfkC [Metvu_0786] | -
Polyphosphate:D-glucose 6-phosphotransferase | an oligophosphate + alpha-D-glucose <=> an oligophosphate + alpha-D-glucose 6-phosphate(2-) | intracellular | 2.7.1.63 | pfkC [Metvu_0786] | -
alpha-D-Glucose 1-phosphate 1,6-phosphomutase | alpha-D-glucose 6-phosphate(2-) <=> alpha-D-glucose 1-phosphate(2-) | intracellular | 5.4.2.10, 5.4.2.2, 5.4.2.5, 5.4.2.6, 5.4.2.8 | MetaCyc_GHFP_1455_MONOMER | -
UTP:alpha-D-glucose-1-phosphate uridylyltransferase | H(+) + diphosphate(3-) + UDP-D-glucose(2-) <=> H(+) + UTP (3-) + alpha-D-glucose 1-phosphate(2-) | intracellular | 2.7.7.9 | galU [Metvu_1410] or MetaCyc_GHFP_1427_MONOMER | -
UTP:N-acetyl-alpha-D-glucosamine-1-phosphate uridylyltransferase | H(+) + diphosphate(3-) + UDP-N-acetyl-alpha-D-glucosamine(2-) <=> H(+) + UTP (3-) + N-acetyl-alpha-D-glucosamine 1-phosphate(2-) | intracellular | 2.7.7.23 | glmU [Metvu_1273] or MetaCyc_GHFP_1288_MONOMER | -
Acetyl-CoA:D-glucosamine-1-phosphate N-acetyltransferase | H(+) + CoA + N-acetyl-alpha-D-glucosamine 1-phosphate(2-) <=> acetyl-CoA(4-) + alpha-D-glucosamine 1-phosphate(1-) | intracellular | 2.3.1.157 | glmU [Metvu_1273] or MetaCyc_GHFP_1288_MONOMER | -
D-Glucosamine 1-phosphate 1,6-phosphomutase | alpha-D-glucosamine 1-phosphate(1-) <=> 2-ammonio-2-deoxy-D-glucopyranose 6-phosphate(1-) | intracellular | 5.4.2.10, 5.4.2.2 | glmM [Metvu_1272] or MetaCyc_GHFP_1287_MONOMER | -
L-glutamine:D-fructose-6-phosphate isomerase (deaminating) | L-glutamine zwitterion + beta-D-fructofuranose 6-phosphate(2-) <=> 2-ammonio-2-deoxy-D-glucopyranose 6-phosphate(1-) + L-glutamate | intracellular | 2.6.1.16 | glmS [Metvu_0371] or MetaCyc_GHFP_377_MONOMER | -
D-glucosamine-6-phosphate aminohydrolase (ketol isomerizing) | H2O + 2-ammonio-2-deoxy-D-glucopyranose 6-phosphate(1-) <=> NH4(+) + beta-D-fructofuranose 6-phosphate(2-) | intracellular | 3.5.99.6 | glmS [Metvu_0371] | -
D-mannose-6-phosphate aldose-ketose-isomerase | beta-D-fructofuranose 6-phosphate(2-) <=> D-mannopyranose 6-phosphate(2-) | intracellular | 5.3.1.8 | METVU_RS02000 [Metvu_0406] or MetaCyc_GHFP_412_MONOMER | -
D-mannose 6-phosphate 1,6-phosphomutase | alpha-D-mannose 1-phosphate(2-) <=> D-mannopyranose 6-phosphate(2-) | intracellular | 5.4.2.8 | METVU_RS07050 [Metvu_1438] or MetaCyc_GHFP_1455_MONOMER | -
GTP:alpha-D-mannose-1-phosphate guanylyltransferase | H(+) + GTP + alpha-D-mannose 1-phosphate(2-) <=> diphosphate(3-) + GDP-alpha-D-mannose | intracellular | 2.7.7.13 | METVU_RS02000 [Metvu_0406] or MetaCyc_GHFP_412_MONOMER | -
GDP:D-mannose-1-phosphate guanylyltransferase | H(+) + GDP-alpha-D-mannose + phosphate <=> H(+) + GDP(2-) + alpha-D-mannose 1-phosphate(2-) | intracellular | 2.7.7.22 | METVU_RS02000 [Metvu_0406] | -